Taurine and hypotaurine metabolism in Clostridioides difficile 630
Subsystem of Clostridium difficile 630 (csbl/Jenior_CdifficileGENRE_2021), a genome-scale metabolic model of Clostridioides difficile 630. It holds 3 reactions and 5 genes.
The model file names no subsystems; reactions are grouped by the subsystem or pathway that their identifiers have in BiGG, VMH, KEGG or MetaCyc, so a group may be only a fragment of its pathway.

- H+ + L-Cysteate <-> CO2 + Taurine in the cytosol. 3-Sulfo-L-alanine carboxy-lyase (taurine-forming) (EC 4.1.1.-, 4.1.1.15, 4.1.1.29), encoded by 272563_._8_._peg_._927.
- L-Arginine + Taurine <-> Ornithine + Taurocyamine in the cytosol. L-arginine:taurine amidinotransferase (EC 2.1.4.1), encoded by 272563_._8_._peg_._2218 or 272563_._8_._peg_._2446 or 272563_._8_._peg_._3250.
- ADP + Acetylphosphate -> ATP + Acetate in the cytosol. ATP:acetate phosphotransferase (EC 2.7.2.1, 2.7.2.15), encoded by 272563_._8_._peg_._1233.

Genes: 272563_._8_._peg_._927, 272563_._8_._peg_._1233, 272563_._8_._peg_._2218, 272563_._8_._peg_._2446, 272563_._8_._peg_._3250